1261636.0 (lanl/friendlyNets): genome-scale metabolic model of Anaerostipes sp. 494a
File 1261636.0.xml in the GitHub repository lanl/friendlyNets.

The model has 974 reactions, 951 metabolites and 684 genes. Metabolites by compartment: cytosol 876, extracellular space 75.
The model file names no subsystems; reactions are grouped by the subsystem or pathway that their identifiers have in BiGG, VMH, KEGG or MetaCyc, so a group may be only a fragment of its pathway.

Subsystems (reactions, genes):
- Reactions with no subsystem: 244, 195
- Transport: 82, 95
- Exchange and demand reactions: 78, 0
- Purine metabolism: 49, 38
- Pyrimidine metabolism: 45, 28
- Fatty acid biosynthesis: 22, 6
- Arginine and proline metabolism: 21, 19
- Phenylalanine, tyrosine and tryptophan biosynthesis: 21, 18
- Porphyrin and chlorophyll metabolism: 18, 7
- Glycine, serine and threonine metabolism: 17, 21
- Folate biosynthesis: 14, 13
- Glycolysis / Gluconeogenesis: 14, 24
- Lysine biosynthesis: 14, 9
- Cysteine and methionine metabolism: 13, 16
- Pantothenate and CoA biosynthesis: 13, 10
- Alanine, aspartate and glutamate metabolism: 13, 25
- Nicotinate and nicotinamide metabolism: 13, 10
- Terpenoid backbone biosynthesis: 12, 8
- Histidine metabolism: 11, 11
- Valine, leucine and isoleucine biosynthesis: 11, 13
- Pentose phosphate pathway: 11, 18
- Galactose metabolism: 11, 26
- Amino sugar and nucleotide sugar metabolism: 11, 9
- Ubiquinone and other terpenoid-quinone biosynthesis: 11, 5
- Riboflavin metabolism: 9, 5
- Thiamine metabolism: 9, 7
- One carbon pool by folate: 9, 8
- Citrate cycle (TCA cycle): 8, 9
- Starch and sucrose metabolism: 8, 11
- Peptidoglycan biosynthesis: 7, 6
- Propanoate metabolism: 7, 15
- Streptomycin biosynthesis: 6, 6
- Glyoxylate and dicarboxylate metabolism: 6, 5
- Pentose and glucuronate interconversions: 6, 9
- Methane metabolism: 6, 7
- Fatty acid elongation: 6, 1
- Pyruvate metabolism: 6, 9
- Vitamin B6 metabolism: 6, 5
- biotin biosynthesis I: 6, 5
- Glycerolipid metabolism: 5, 10
- Fructose and mannose metabolism: 5, 8
- Glycerophospholipid metabolism: 5, 6
- molybdenum cofactor biosynthesis: 5, 5
- Valine, leucine and isoleucine degradation: 4, 2
- Phenylalanine metabolism: 3, 8
- Biotin metabolism: 3, 1
- superpathway of chorismate metabolism: 3, 1
- D-Glutamine and D-glutamate metabolism: 3, 3
- Sulfur metabolism: 3, 2
- beta-Alanine metabolism: 3, 3
- 6-hydroxymethyl-dihydropterin diphosphate biosynthesis II (Methanocaldococcus): 3, 0
- ubiquinol-8 biosynthesis (eukaryotic): 3, 0
- glycine biosynthesis II: 3, 0
- Glutathione metabolism: 2, 3
- Lysine degradation: 2, 1
- Taurine and hypotaurine metabolism: 2, 2
- Phosphonate and phosphinate metabolism: 2, 2
- Carbon fixation in photosynthetic organisms: 2, 3
- Nitrogen metabolism: 2, 1
- ATP biosynthesis: 2, 14
- D-Alanine metabolism: 2, 2
- thiazole biosynthesis II (aerobic bacteria): 2, 3
- 2-aminoethylphosphonate degradation III: 2, 0
- Benzoate degradation: 1, 1
- S-adenosyl-L-methionine cycle I: 1, 1
- (aminomethyl)phosphonate degradation: 1, 1
- Fatty Acid Degradation: 1, 1
- L-lysine biosynthesis I: 1, 1
- superoxide radicals degradation: 1, 1
- rubber biosynthesis: 1, 1
- Butanoate metabolism: 1, 3
- glycerol degradation V: 1, 4
- superpathway of methylglyoxal degradation: 1, 1
- ophiobolin F biosynthesis: 1, 1
- aerobic respiration I (cytochrome c): 1, 1
- Selenocompound metabolism: 1, 1
- Carbon fixation pathways in prokaryotes: 1, 1
- Aminobenzoate degradation: 1, 1
- Lipopolysaccharide biosynthesis: 1, 1
- 9-decynoate biosynthesis: 1, 1
- sedoheptulose bisphosphate bypass: 1, 2
- thiamine diphosphate biosynthesis I (E. coli): 1, 1
- thiazole biosynthesis I (facultative anaerobic bacteria): 1, 1
- S-methyl-5'-thioadenosine degradation III: 1, 1
- methylerythritol phosphate pathway I: 1, 1
- glycogen degradation I: 1, 1
- Tryptophan metabolism: 1, 0
- L-lysine degradation VII: 1, 0
- poly(ribitol phosphate) wall teichoic acid biosynthesis I (B. subtilis): 1, 0
- enterobacterial common antigen biosynthesis: 1, 0
- Tyrosine metabolism: 1, 0
- mixed acid fermentation: 1, 0

Biomass reaction biomass: 0.00719528 Mn2+ + 0.0251172 Phosphatidylglycerol dioctadecanoyl + 0.00309563 Stearoyllipoteichoic acid (n=24), linked, glucose substituted + 0.00719528 Heme + 0.0251172 Stearoylcardiolipin (B. subtilis) + 0.00309563 Stearoyllipoteichoic acid (n=24), linked, N-acetyl-D-glucosamine + 0.00309563 tcam + 0.00719528 Zn2+ + 0.00309563 Stearoyllipoteichoic acid (n=24), linked, D-alanine substituted + 0.0116907 dGTP + 0.00719528 S-Adenosyl-L-methionine + 0.409331 Glycine + 0.176189 L-Phenylalanine + RNA transcription + Protein biosynthesis + 0.00719528 Siroheme + 0.161028 L-Proline + 0.00719528 Calomide + 0.00719528 Tetrahydrofolate + 0.00719528 FAD + 0.0544956 L-Tryptophan + 0.0151845 TTP + 0.0424026 GTP + 0.00309563 glycerol teichoic acid (n=45), linked, unsubstituted + 0.11104 L-Tyrosine + 0.186842 L-Threonine + 0.00309563 Stearoyllipoteichoic acid (n=24), linked, unsubstituted + 0.267561 L-Alanine + 0.00719528 Sulfate + 0.0261242 CTP + 0.261005 L-Glutamine + 0.0251172 phosphatidylethanolamine dioctadecanoyl + 41.2914 ATP + 0.00719528 NADP + 0.056954 L-Cysteine + 0.00719528 Fe2+ + 0.00719528 BIOT + 0.193398 L-Arginine + 0.00719528 Putrescine + 0.34746 L-Leucine + 0.00719528 UDP-N-acetylglucosamine + 0.00719528 CoA + 0.00719528 ACP + 0.00719528 Spermidine + 0.148326 L-Aspartate + 0.00719528 TPP + 0.00309563 glycerol teichoic acid (n=45), linked, D-ala substituted + 0.00719528 Mg + 0.00309563 Bactoprenyl diphosphate + 0.00719528 NAD + DNA replication + 0.261005 L-Glutamate + 0.00309563 Peptidoglycan polymer (n subunits) + 0.0151845 dATP + 0.00719528 FMN + 0.00719528 Ca2+ + 0.00719528 K+ + 0.216753 L-Serine + 0.00719528 GSH + 0.00719528 Menaquinone 8 + 0.307716 L-Valine + 0.148326 L-Asparagine + 41.257 H+ + 0.0819482 L-Histidine + 0.113498 L-Methionine + 0.00719528 Cl- + 0.0116907 dCTP + 0.00719528 Riboflavin + 0.270429 L-Isoleucine + 0.0282247 UTP + 0.00719528 5-Methyltetrahydrofolate + 0.00719528 fe3 + 0.323695 L-Lysine + 0.00719528 10-Formyltetrahydrofolate + 0.00309563 glycerol teichoic acid (n=45), linked, glucose substituted + 0.00719528 Ubiquinone-8 + 0.00719528 Co2+ + 0.00719528 Cu2+ + 0.00719528 Pyridoxal phosphate + 0.00719528 2-Demethylmenaquinone 8 => 0.00719528 Dimethylbenzimidazole + Biomass + 0.00719528 Cobinamide + 41.2498 Phosphate + 0.00719528 apo-ACP + 41.257 ADP + 0.0123825 Peptidoglycan polymer (n-1 subunits) + 45.354 H2O + 0.184897 PPi